Tyrosine metabolism in Malacoplasma penetrans HF-2
Subsystem of KBase model GCF_000011225.1, a genome-scale metabolic model of Malacoplasma penetrans HF-2. It holds 4 reactions.
The model file names no subsystems; reactions are grouped by the subsystem or pathway that their identifiers have in BiGG, VMH, KEGG or MetaCyc, so a group may be only a fragment of its pathway.

- Pyruvate + H+ + Fumarate -> H2O + 3-Fumarylpyruvate in the cytosol. 3-fumarylpyruvate fumarylhydrolase (EC 3.7.1.-, 3.7.1.20, 3.7.1.5), no gene assigned. KEGG R01085.
- 3-Fumarylpyruvate -> Maleylpyruvate in the cytosol. 3-Maleylpyruvate cis-trans-isomerase (EC 5.2.1.2, 5.2.1.4), no gene assigned. KEGG R03868.
- H+ + Maleylpyruvate -> O2 + Gentisate in the cytosol. Gentisate:oxygen 1,2-oxidoreductase (decyclizing) (EC 1.13.11.4), no gene assigned. KEGG R02656.
- NH3 + Pyruvate + Phenol -> H2O + L-Tyrosine in the cytosol. L-tyrosine phenol-lyase (deaminating; pyruvate-forming) (EC 4.1.99.2), no gene assigned. KEGG R00728.